# Aminoacyl-tRNA biosynthesis - Sphingopyxis sp. QXT-31
KEGG pathway sphq00970
Organism: Sphingopyxis sp. QXT-31 (Prokaryotes > Bacteria > Alphaproteobacteria > Sphingopyxis)
Projected from a reference pathway through KEGG orthologs, so not all of it need apply to this organism.
Class: Genetic Information Processing > Translation

Reactions
- L-Asparaginyl-tRNA(Asn) => L-Aspartyl-tRNA(Asn). L-Asparaginyl-tRNA(Asn) + L-Glutamate + Orthophosphate + ADP <=> L-Aspartyl-tRNA(Asn) + L-Glutamine + ATP + H2O (R04212, EC 6.3.5.6). Catalysed by aspartyl-tRNA(Asn)/glutamyl-tRNA(Gln) amidotransferase subunit A: gatA (BWQ93_01735); aspartyl-tRNA(Asn)/glutamyl-tRNA(Gln) amidotransferase subunit B: gatB (BWQ93_01745).
- Glutaminyl-tRNA => L-Glutamyl-tRNA(Gln). Glutaminyl-tRNA + L-Glutamate + Orthophosphate + ADP <=> L-Glutamyl-tRNA(Gln) + L-Glutamine + ATP + H2O (R03905, EC 6.3.5.7). Catalysed by aspartyl-tRNA(Asn)/glutamyl-tRNA(Gln) amidotransferase subunit A: gatA; aspartyl-tRNA(Asn)/glutamyl-tRNA(Gln) amidotransferase subunit B: gatB.
- L-Glutamate => L-Glutamyl-tRNA(Glu). tRNA(Glu) + L-Glutamate + ATP <=> L-Glutamyl-tRNA(Glu) + Diphosphate + AMP (R05578, EC 6.1.1.17). Catalysed by glutamyl-tRNA synthetase: BWQ93_07755, BWQ93_16310.

Other genes on the map
- BWQ93_03145: tRNA-Ala [K14218]
- BWQ93_06470: tRNA-Ala [K14218]
- BWQ93_18130: tRNA-Ala [K14218]
- BWQ93_01580: tRNA-Arg [K14219]
- BWQ93_10765: tRNA-Arg [K14219]
- BWQ93_15700: tRNA-Arg [K14219]
- BWQ93_15705: tRNA-Arg [K14219]
- BWQ93_18960: tRNA-Arg [K14219]
- BWQ93_10585: tRNA-Asn [K14220]
- BWQ93_04925: tRNA-Asp [K14221]
- BWQ93_17715: tRNA-Cys [K14222]
- BWQ93_00825: tRNA-Gln [K14223]
- BWQ93_11860: tRNA-Gln [K14223]
- BWQ93_16715: tRNA-Glu [K14224]
- BWQ93_16720: tRNA-Glu [K14224]
- BWQ93_03210: tRNA-Gly [K14225]
- BWQ93_16860: tRNA-Gly [K14225]
- BWQ93_17030: tRNA-Gly [K14225]
- BWQ93_01285: tRNA-His [K14226]
- BWQ93_18125: tRNA-Ile [K14227]
- BWQ93_01800: tRNA-Leu [K14228]
- BWQ93_03100: tRNA-Leu [K14228]
- BWQ93_03780: tRNA-Leu [K14228]
- BWQ93_09570: tRNA-Leu [K14228]
- BWQ93_19325: tRNA-Leu [K14228]
- BWQ93_06580: tRNA-Lys [K14229]
- BWQ93_08120: tRNA-Lys [K14229]
- BWQ93_05270: tRNA-Met [K14230]
- BWQ93_10015: tRNA-Met [K14230]
- BWQ93_18145: tRNA-Met [K14230]
- BWQ93_00385: tRNA-Phe [K14231]
- BWQ93_01235: tRNA-Pro [K14232]
- BWQ93_04870: tRNA-Pro [K14232]
- BWQ93_05280: tRNA-Pro [K14232]
- BWQ93_04770: tRNA-Ser [K14233]
- BWQ93_05435: tRNA-Ser [K14233]
- BWQ93_05760: tRNA-Ser [K14233]
- BWQ93_06225: tRNA-Ser [K14233]
- BWQ93_05745: tRNA-Thr [K14234]
- BWQ93_09505: tRNA-Thr [K14234]
- BWQ93_09855: tRNA-Thr [K14234]
- BWQ93_00645: tRNA-Trp [K14235]
- BWQ93_01835: tRNA-Tyr [K14236]
- BWQ93_04005: tRNA-Val [K14237]
- BWQ93_04855: tRNA-Val [K14237]
- BWQ93_18430: tRNA-Val [K14237]
- BWQ93_01730: asparaginyl/glutamyl-tRNA amidotransferase subunit
